One subsystem of Sphingomonas_sp_MAG_01_testmultiplegenomes (TheMEMOLab/SalmonMicrobialGenomeAtlas_SMGA), a genome-scale metabolic model of an organism or community that the file does not name: 23 reactions and 23 genes.

- ATP + Cobinamide + H+ <=> Adenosyl cobinamide + triphosphate(5-) in the cytosol. Cobinamide adenyltransferase (EC 2.5.1.17), encoded by Sphingomonas_sp._MAG_01__testmultiplegenomes.RAST.CDS.815 or Sphingomonas_sp._MAG_01__testmultiplegenomes.RAST.CDS.2310 or Sphingomonas_sp._MAG_01__testmultiplegenomes.RAST.CDS.2310.
- Adenosyl cobinamide + ATP => Adenosyl cobinamide phosphate + ADP + H+ in the cytosol. Adenosyl cobinamide kinase (EC 2.7.1.156), encoded by Sphingomonas_sp._MAG_01__testmultiplegenomes.RAST.CDS.82.
- Adenosyl cobinamide phosphate + GTP + H+ => Adenosine-GDP-cobinamide + Diphosphate in the cytosol. Adenosyl cobinamide phosphate guanyltransferase (EC 2.7.7.62), encoded by Sphingomonas_sp._MAG_01__testmultiplegenomes.RAST.CDS.82.
- Adenosine-GDP-cobinamide + N1-(alpha-D-ribosyl)-5,6-dimethylbenzimidazole => Adenosylcobalamin + GMP + H+ in the cytosol. Adenosylcobalamin 5-phosphate synthase (EC 2.7.8.26), encoded by Sphingomonas_sp._MAG_01__testmultiplegenomes.RAST.CDS.2533.
- ATP + Cob(I)alamin + H+ <=> Adenosylcobalamin + triphosphate(5-) in the cytosol. cob(I)alamin adenosyltransferase (EC 2.5.1.17), encoded by Sphingomonas_sp._MAG_01__testmultiplegenomes.RAST.CDS.815 or Sphingomonas_sp._MAG_01__testmultiplegenomes.RAST.CDS.2310.
- Adenosyl cobinamide + GTP => Adenosyl cobinamide phosphate + GDP + H+ in the cytosol. Adenosyl cobinamide kinase (GTP), encoded by Sphingomonas_sp._MAG_01__testmultiplegenomes.RAST.CDS.82.
- 2 S-Adenosyl-L-methionine + Coproporphyrinogen III => 2 CO2 + 2 5-Deoxyadenosine + 2 L-methionine + Protoporphyrinogen IX in the cytosol. Oxygen Independent coproporphyrinogen-III oxidase (EC 1.3.98.3, 1.3.99.22), no gene assigned.
- ATP + Cob(I)yrinate a,c diamide + H+ => Adenosyl cobyrinate diamide + triphosphate(5-) in the cytosol. cob(I)yrinic acid a,c-diamide adenosyltransferase (EC 2.5.1.17), encoded by Sphingomonas_sp._MAG_01__testmultiplegenomes.RAST.CDS.815 or Sphingomonas_sp._MAG_01__testmultiplegenomes.RAST.CDS.2310.
- Adenosyl cobyrinate diamide + 4 ATP + 4 L-glutamine + 4 H2O => adenosyl-cobyric acid + 4 ADP + 4 L-glutamate + 4 H+ + 4 phosphate in the cytosol. adenosylcobyric acid synthase (glutamine-hydrolysing) (EC 6.3.5.10), encoded by Sphingomonas_sp._MAG_01__testmultiplegenomes.RAST.CDS.234 or Sphingomonas_sp._MAG_01__testmultiplegenomes.RAST.CDS.2531.
- adenosyl-cobyric acid + 1-Aminopropan-2-ol + ATP => Adenosyl cobinamide + ADP + H+ + phosphate in the cytosol. adenosylcobinamide-phosphate synthase (EC 6.3.1.10), encoded by Sphingomonas_sp._MAG_01__testmultiplegenomes.RAST.CDS.2306.
- adenosyl-cobyric acid + D-1-Aminopropan-2-ol O-phosphate + ATP => Adenosyl cobinamide phosphate + ADP + H+ + phosphate in the cytosol. adenosylcobinamide-phosphate synthase (EC 6.3.1.10), encoded by Sphingomonas_sp._MAG_01__testmultiplegenomes.RAST.CDS.2306.
- S-Adenosyl-L-methionine + Precorrin 3B => S-Adenosyl-L-homocysteine + 3 H+ + Precorrin 4 in the cytosol. precorrin-3B C17-methyltransferase (EC 2.1.1.131), encoded by Sphingomonas_sp._MAG_01__testmultiplegenomes.RAST.CDS.603.
- S-Adenosyl-L-methionine + Precorrin 1 <=> S-Adenosyl-L-homocysteine + dihydrosirohydrochlorin in the cytosol. S adenosyl L methionine precorrin 1 C methyltransferase, encoded by Sphingomonas_sp._MAG_01__testmultiplegenomes.RAST.CDS.236 or Sphingomonas_sp._MAG_01__testmultiplegenomes.RAST.CDS.2970 or Sphingomonas_sp._MAG_01__testmultiplegenomes.RAST.CDS.138.
- S-Adenosyl-L-methionine + Uroporphyrinogen III <=> S-Adenosyl-L-homocysteine + H+ + Precorrin 1 in the cytosol. S adenosyl L methionine uroporphyrinogen III C methyltransferase, encoded by Sphingomonas_sp._MAG_01__testmultiplegenomes.RAST.CDS.138 or Sphingomonas_sp._MAG_01__testmultiplegenomes.RAST.CDS.236 or Sphingomonas_sp._MAG_01__testmultiplegenomes.RAST.CDS.2970.
- S-Adenosyl-L-methionine + dihydrosirohydrochlorin => S-Adenosyl-L-homocysteine + H+ + Precorrin 3 A in the cytosol. precorrin-2 C20-methyltransferase (EC 2.1.1.130), encoded by Sphingomonas_sp._MAG_01__testmultiplegenomes.RAST.CDS.604.
- S-Adenosyl-L-methionine + Precorrin 4 => S-Adenosyl-L-homocysteine + H+ + Precorrin 5 in the cytosol. precorrin-4 C11-methyltransferase (EC 2.1.1.133), encoded by Sphingomonas_sp._MAG_01__testmultiplegenomes.RAST.CDS.6.
- S-Adenosyl-L-methionine + H2O + Precorrin 5 => Acetate + S-Adenosyl-L-homocysteine + H+ + Precorrin 6A in the cytosol. Precorrin 5 <=> Precorrin 6X (EC 2.1.1.152), encoded by Sphingomonas_sp._MAG_01__testmultiplegenomes.RAST.CDS.137.
- 2 S-Adenosyl-L-methionine + Precorrin 6B => 2 S-Adenosyl-L-homocysteine + CO2 + 2 H+ + Precorrin 8 in the cytosol. precorrin-6Y C5,15-methyltransferase (decarboxylating) (EC 2.1.1.132), encoded by Sphingomonas_sp._MAG_01__testmultiplegenomes.RAST.CDS.8.
- H+ + Precorrin 8 => Hydrogenobyrinate in the cytosol. precorrin-8X methylmutase (EC 5.4.99.61), encoded by Sphingomonas_sp._MAG_01__testmultiplegenomes.RAST.CDS.605.
- 2 ATP + 2 L-glutamine + 2 H2O + Hydrogenobyrinate => 2 ADP + 2 L-glutamate + 2 H+ + Hydrogenobyrinate a,c diamide + 2 phosphate in the cytosol. Coenzyme B12 biosynthesis/Uroporphyrinogen III to Coenzyme B12, encoded by Sphingomonas_sp._MAG_01__testmultiplegenomes.RAST.CDS.139.
- ATP + Co2+ + H2O + Hydrogenobyrinate a,c diamide => ADP + Cob(II)yrinate a,c diamide + 3 H+ + phosphate in the cytosol. cobaltochelatase (EC 6.6.1.2), encoded by Sphingomonas_sp._MAG_01__testmultiplegenomes.RAST.CDS.1748 or (Sphingomonas_sp._MAG_01__testmultiplegenomes.RAST.CDS.1111 or Sphingomonas_sp._MAG_01__testmultiplegenomes.RAST.CDS.607) or Sphingomonas_sp._MAG_01__testmultiplegenomes.RAST.CDS.1751.
- N1-(5-Phospho-alpha-D-ribosyl)-5,6-dimethylbenzimidazole + H2O => phosphate + N1-(alpha-D-ribosyl)-5,6-dimethylbenzimidazole in the cytosol. alpha-ribazole 5-phosphate phosphatase (EC 3.1.3.73), encoded by Sphingomonas_sp._MAG_01__testmultiplegenomes.RAST.CDS.2534.
- H+ + L-Threonine O-3-phosphate => D-1-Aminopropan-2-ol O-phosphate + CO2 in the cytosol. threonine-phosphate decarboxylase, encoded by Sphingomonas_sp._MAG_01__testmultiplegenomes.RAST.CDS.2311.

Subsystem: Vitamin B12 metabolism